2702.299 (emmamglass/Gardnerella_Pangenome): Phenylalanine metabolism
Organism: Gardnerella vaginalis
7 reactions and 15 genes.
The model file names no subsystems; reactions are grouped by the subsystem or pathway that their identifiers have in BiGG, VMH, KEGG or MetaCyc, so a group may be only a fragment of its pathway.
The model names genes by KEGG entries, such as lko:ABN16_06725. These are probably homologs, not this organism's own genes.

reaction | equation | compartment | EC | gene rule | PMID
rxn37809_c: 3-Hydroxyadipyl-Coa Dehydrogenase | NAD + (3S)-3-Hydroxyadipyl-CoA <=> NADH + 3-Oxoadipyl-CoA + H+ | cytosol | 1.1.1.157, 1.1.1.35 | lko:ABN16_06725 or lrf:LAR_0097 or lor:AYI71_00225 or lrr:N134_00535 | -
rxn32389_c: 2-phenylacetamide amidohydrolase | 2-Phenylacetamide + H2O + H+ <=> PACT + NH3 | cytosol | 3.5.1.4 | vei:Veis_0353 or lmu:LBLM1_05515 or lagg:B0E33_10030 | -
rxn30045_c: Phenylacetate-Coa Ligase | ATP + CoA + PACT => Phenylacetyl-CoA + PPi + AMP + 2 H+ | cytosol | 6.2.1.30 | dba:Dbac_1405 or dwd:DSCW_47150 or dov:DSCO28_35770 | -
rxn38254_c: Phenylalanine Transaminase | L-Glutamate + Phenylpyruvate <=> 2-Oxoglutarate + L-Phenylalanine | cytosol | 2.6.1.1, 2.6.1.5, 2.6.1.57 | mdv:C5Q96_00430 or barb:AOA66_0838 | -
rxn01893_c: 2-oxopent-4-enoate hydratase | Oxopent-4-enoate + H2O <=> 4-Hydroxy-2-oxovalerate | cytosol | 4.2.1.80 | lmu:LBLM1_10140 | -
rxn32711_c: Acetaldehyde Dehydrogenase (Acetylating) | NAD + CoA + Acetaldehyde <=> NADH + Acetyl-CoA + H+ | cytosol | 1.2.1.10 | lor:AYI71_04465 | -
rxn37816_c: 2,3-Dehydroadipyl-Coa Hydratase | (3S)-3-Hydroxyadipyl-CoA <=> 5-Carboxy-2-pentenoyl-CoA + H2O | cytosol | 4.2.1.17 | dex:HWD60_13890 | -